Phenylalanine metabolism in Leptospira interrogans serovar Linhai str. 56609
Subsystem of 1395589.3 (emmamglass/PATHGENN), a genome-scale metabolic model of Leptospira interrogans serovar Linhai str. 56609. It holds 17 reactions and 26 genes.
The model file names no subsystems; reactions are grouped by the subsystem or pathway that their identifiers have in BiGG, VMH, KEGG or MetaCyc, so a group may be only a fragment of its pathway.
Identifiers like lagg:B0E33_10030 are KEGG genes, often of other species, which seem to stand in for this genome's matching genes.

reaction | equation | compartment | EC | gene rule | PMID
rxn32389_c: 2-phenylacetamide amidohydrolase | H+ + 2-Phenylacetamide + H2O <-> PACT + NH3 | cytosol | 3.5.1.4 | lagg:B0E33_10030 or lic:LIC_12392 or fbt:D770_25305 | -
rxn30045_c: Phenylacetate-Coa Ligase | ATP + CoA + PACT -> PPi + AMP + 2 H+ + Phenylacetyl-CoA | cytosol | 6.2.1.30 | dwd:DSCW_47150 | -
rxn16681_c: R09840 | Phenylacetyl-CoA + H2O -> 2-phenylacetate + CoA + H+ | cytosol | 3.1.2.- | mpi:Mpet_2511 | -
rxn04999_c: phenylacetyl-CoA:quinone oxidoreductase | 2 Chinone + H2O + Phenylacetyl-CoA <-> Phenylglyoxylyl-CoA + 2 Quinol | cytosol | 1.17.5.1 | tak:Tharo_1296 | -
rxn05047_c: phenylglyoxylyl-CoA hydrolase | H2O + Phenylglyoxylyl-CoA -> Benzoylformate + CoA + H+ | cytosol | 3.1.2.25 | tak:Tharo_1296 | -
rxn16679_c: Phenylacetyl-Coa:Oxygen Oxidoreductase (1,2-Epoxidizing) | NADPH + O2 + H+ + Phenylacetyl-CoA -> 2-(1,2-Epoxy-1,2-dihydrophenyl)acetyl-CoA + H2O + NADP | cytosol | 1.14.13.149 | fse:DI487_07280 or bagr:BA6348_06555 | -
rxn19157_c: Aminephen-Rxn.P | Phenethylamine + H2O + O2 -> alpha-Tolualdehyde + NH3 + H2O2 | cytosol | 1.4.3.21, 1.4.3.4, 1.4.3.6 | cthe:Chro_2389 or grs:C7S20_17155 | -
rxn38254_c: Phenylalanine Transaminase | Phenylpyruvate + L-Glutamate <-> L-Phenylalanine + 2-Oxoglutarate | cytosol | 2.6.1.1, 2.6.1.5, 2.6.1.57 | lis:LIL_11915 or kst:KSMBR1_2855 or pho:PH0771 or lis:LIL_11112 | -
rxn37816_c: 2,3-Dehydroadipyl-Coa Hydratase | (3S)-3-Hydroxyadipyl-CoA <-> 5-Carboxy-2-pentenoyl-CoA + H2O | cytosol | 4.2.1.17 | lil:LA_1032 or lis:LIL_10573 or lie:LIF_A2699 | -
rxn38535_c: 3-oxo-5,6-dehydrosuberyl-CoA thiolase | (5Z)-7-carboxy-3-oxohept-5-enoyl-CoA + CoA <-> Acetyl-CoA + 5-Carboxy-2-pentenoyl-CoA | cytosol | 2.3.1.16 | aalg:AREALGSMS7_02917 or lie:LIF_A0748 | -
rxn00598_c: Succinyl-CoA:acetyl-CoA C-acyltransferase | Acetyl-CoA + Succinyl-CoA <-> 3-Oxoadipyl-CoA + CoA | cytosol | 2.3.1.-, 2.3.1.16, 2.3.1.174 | lis:LIL_13378 or lis:LIL_11435 | -
rxn01037_c: N-Benzoylglycine amidohydrolase | Hippurate + H2O <-> Glycine + Benzoate | cytosol | 3.5.1.32 | ngg:RG540_CH38170 | -
rxn33688_c: Caffeoyl-CoA O-methyltransferase | Caffeoyl-CoA + S-Adenosyl-L-methionine <-> Feruloyl-CoA + S-Adenosyl-homocysteine + H+ | cytosol | 2.1.1.104 | npu:Npun_R3683 or hyj:FHG12_12845 | -
rxn04598_c: trans-Cinnamate,NADH:oxygen oxidoreductase (2,3-hydroxylating) | (E)-Cinnamate + NADH + O2 + H+ -> cis-3-(3-Carboxyethenyl)-3,5-cyclohexadiene-1,2-diol + NAD | cytosol | 1.14.12.19 | lic:LIC_10633 | -
rxn01610_c: Phenylpropanoate:NAD+ delta2-oxidoreductase | NADH + H+ + (E)-Cinnamate <-> Phenylpropanoate + NAD | cytosol | 1.3.1.31 | cbei:LF65_02094 | -
rxn04597_c: 3-phenylpropanoate,NADH:oxygen oxidoreductase (2,3-hydroxylating) | Phenylpropanoate + NADH + O2 + H+ -> cis-3-(3-carboxyethyl)-3,5-cyclohexadiene-1,2-diol + NAD | cytosol | 1.14.12.19 | lic:LIC_10633 | -
rxn16678_c: 2-(1,2-Epoxy-1,2-Dihydrophenyl)Acetyl-Coa Isomerase | 2-Oxepin-2(3H)-ylideneacetyl-CoA -> 2-(1,2-Epoxy-1,2-dihydrophenyl)acetyl-CoA | cytosol | 5.3.3.18 | aalg:AREALGSMS7_02917 or lie:LIF_A0748 | -